Carbohydrate Metabolism in an organism or community that the file does not name
Subsystem of SRR9222196.asm1 (Gibbons-Lab/2021_microbiome_course_data), a genome-scale metabolic model of an organism or community that the file does not name. It holds 3 reactions and 2 genes.
The model file names no subsystems; reactions are grouped by the subsystem or pathway that their identifiers have in BiGG, VMH, KEGG or MetaCyc, so a group may be only a fragment of its pathway.

1. Phosphoglycolate phosphatase (PGLYCP_1)
   2-Phosphoglycolate + H2O → Glycolate + Phosphate  (cytosol)
   Genes: k141_44_14

2. 6-pyruvoyltetrahydropterin synthase (PTHPS_1)
   2-Amino-4-hydroxy-6-(erythro-1,2,3-trihydroxypropyl)dihydropteridine triphosphate ⇌ 6-Pyruvoyl-5,6,7,8-tetrahydropterin + Inorganic triphosphate  (cytosol)

3. Ribokinase reversible (RBK2)
   ATP + D-Ribose → ADP + Alpha-D-Ribose 5-phosphate + H+  (cytosol)
   Genes: k141_47_158

Genes: k141_44_14, k141_47_158